Murein Biosynthesis in an organism or community that the file does not name
Subsystem of bin_41 (msysbio/microbetag), a genome-scale metabolic model of an organism or community that the file does not name. It holds 7 reactions and 7 genes.
The model file names no subsystems; reactions are grouped by the subsystem or pathway that their identifiers have in BiGG, VMH, KEGG or MetaCyc, so a group may be only a fragment of its pathway.

1. N-Acetylneuraminate pyruvate-lyase, EC 2.5.1.56
   N-Acetyl-D-mannosamine + H2O + Phosphoenolpyruvate ⇌ N-Acetylneuraminate + Phosphate  (cytosol)
   Rhea 19273, 19274; KEGG R01804; MetaNetX MNXR95297

2. Murein D,D-carboxypeptidase (murein5p3p) (periplasm), EC 3.4.16.4
   H2O + Two linked disacharide pentapeptide and tripeptide murein units (uncrosslinked, middle of chain) → D-Alanine + Two linked disacharide tetrapeptide and tripeptide murein units (uncrosslinked, middle of chain)  (periplasm)
   MetaNetX MNXR143209

3. Murein polymerizing transglycosylase
   2 Undecaprenyl-diphospho-N-acetylmuramoyl-(N-acetylglucosamine)-L-ala-D-glu-meso-2,6-diaminopimeloyl-D-ala-D-ala [cytosol] → 2 H+ [cytosol] + Two linked disacharide pentapeptide murein units (uncrosslinked, middle of chain) [periplasm] + 2 Undecaprenyl diphosphate [cytosol]
   Genes: SCN18_26_2_15_R1_F_scaffold_100_202570_205335__ or SCN18_26_2_15_R1_F_scaffold_255_47473_49089__ or SCN18_26_2_15_R1_F_scaffold_63_161128_163044__ or (SCN18_26_2_15_R1_F_scaffold_255_47473_49089__ and SCN18_26_2_15_R1_F_scaffold_63_155590_157542__) or (SCN18_26_2_15_R1_F_scaffold_255_47473_49089__ and SCN18_26_2_15_R1_F_scaffold_63_286248_287414__)
   MetaNetX MNXR143249

4. Murein crosslinking transpeptidase 1A:(A2pm->D-ala) (periplasm)
   Two linked disacharide pentapeptide murein units (uncrosslinked, middle of chain) → D-Alanine + Two disacharide linked murein units, pentapeptide crosslinked tetrapeptide (A2pm->D-ala) (middle of chain)  (periplasm)
   Genes: SCN18_26_2_15_R1_F_scaffold_47_105491_107797__ or SCN18_26_2_15_R1_F_scaffold_63_319776_321509__
   MetaNetX MNXR101426

5. Murein D,D-carboxypeptidase (murein5px4p) (periplasm), EC 3.4.16.4
   H2O + Two disacharide linked murein units, pentapeptide crosslinked tetrapeptide (A2pm->D-ala) (middle of chain) → D-Alanine + Two disacharide linked murein units, tetrapeptide corsslinked tetrapeptide (A2pm->D-ala) (middle of chain)  (periplasm)
   MetaNetX MNXR143206

6. Murein crosslinking transpeptidase 1B:(A2pm->A2pm) (periplasm)
   Two linked disacharide pentapeptide murein units (uncrosslinked, middle of chain) → D-Alanyl-D-alanine + Two disacharide linked murein units, pentapeptide corsslinked tripeptide (A2pm->A2pm) (middle of chain)  (periplasm)
   Genes: SCN18_26_2_15_R1_F_scaffold_47_105491_107797__
   MetaNetX MNXR143204

7. Murein L,D-carboxypeptidase (murein5px3p) (periplasm), EC 3.4.17.13
   H2O + Two disacharide linked murein units, pentapeptide corsslinked tripeptide (A2pm->A2pm) (middle of chain) → D-Alanyl-D-alanine + Two disacharide linked murein units, tripeptide crosslinked tripeptide (A2pm->A2pm) (middle of chain)  (periplasm)
   MetaNetX MNXR143241

Genes: SCN18_26_2_15_R1_F_scaffold_47_105491_107797__, SCN18_26_2_15_R1_F_scaffold_63_319776_321509__, SCN18_26_2_15_R1_F_scaffold_100_202570_205335__, SCN18_26_2_15_R1_F_scaffold_255_47473_49089__, SCN18_26_2_15_R1_F_scaffold_63_161128_163044__, SCN18_26_2_15_R1_F_scaffold_63_155590_157542__, SCN18_26_2_15_R1_F_scaffold_63_286248_287414__